One subsystem of Lactobacillus gastricus DSM 16045 (Tjmoutinho/Lactobacillus), a genome-scale metabolic model of Limosilactobacillus gastricus DSM 16045: 4 reactions and 3 genes.
The model file names no subsystems; reactions are grouped by the subsystem or pathway that their identifiers have in BiGG, VMH, KEGG or MetaCyc, so a group may be only a fragment of its pathway.

reaction | equation | compartment | EC | gene rule | PMID
rxn04779 | H2O + H+ + Cyromazine <-> NH3 + N-Cyclopropylammeline | cytosol | 3.5.4.- | 1423749_._3_._peg_._1573 | -
rxn04780 | H2O + H+ + N-Cyclopropylammeline <-> NH3 + N-Cyclopropylammelide | cytosol | 3.5.4.- | 1423749_._3_._peg_._1573 | -
rxn04781 | H2O + H+ + N-Cyclopropylammelide <-> Cyanuric acid + Cyclopropylamine | cytosol | 3.5.4.- | 1423749_._3_._peg_._1573 | -
biuret amidohydrolase | H2O + Biuret <-> NH3 + Allophanate | cytosol | 3.5.1.84 | 1423749_._3_._peg_._1583 or 1423749_._3_._peg_._1807 | -

Subsystem: Atrazine degradation